Vitamin A metabolism in Enterococcus faecalis TX4000
Subsystem of AGORA2 Enterococcus faecalis TX4000, a genome-scale metabolic model of Enterococcus faecalis TX4000, version 2.01. It holds 5 reactions and 9 genes.

- beta-carotene + O2 -> 2 All-trans-Retinal in the cytosol. Beta-Carotene Dioxygenase (EC 1.13.11.63, 1.14.99.36), encoded by WP_002388253.1.
- NAD+ + All-trans-Retinol <-> H+ + NADH + All-trans-Retinal in the cytosol. Retinol Dehydrogenase (All-Trans) (EC 1.1.1.1, 1.1.1.105), encoded by WP_002363992.1 or HMPREF9496_RS09415 or WP_002388614.1 or HMPREF9496_RS11535.
- All-trans-Retinol <-> 11-cis-retinol in the cytosol. Retinol Isomerase (11-Cis) (EC 5.2.1.7), encoded by WP_002362847.1 or WP_002362045.1.
- Palmitoyl-CoA (n-C16:0CoA) + 11-cis-retinol <-> 11-Cis-Retinyl-Palmitate + CoA in the cytosol. Long-Chain-Alcohol O-Fatty-Acyltransferase (EC 2.3.1.75, 2.3.1.76, 2.3.1.135), encoded by HMPREF9496_RS09665 or WP_002355836.1.
- Acyl coenzyme A + All-trans-Retinol <-> Retinyl Ester + CoA + H+ in the cytosol. Acyl-CoA:retinol O-acyltransferase, encoded by WP_002355836.1 or HMPREF9496_RS09665.

Genes: WP_002388253.1, HMPREF9496_RS09665, WP_002355836.1, WP_002363992.1, HMPREF9496_RS09415, WP_002388614.1, HMPREF9496_RS11535, WP_002362847.1, WP_002362045.1